Transport in an organism or community that the file does not name (part 15 of 103)
Subsystem of modelKMX_Insulin (edkerk/pcSecYeastSpecies), a genome-scale metabolic model of an organism or community that the file does not name. It holds 21468 reactions and 269 genes.
The model file names no subsystems; reactions are grouped by the subsystem or pathway that their identifiers have in BiGG, VMH, KEGG or MetaCyc, so a group may be only a fragment of its pathway.

reaction | equation | compartment | EC | gene rule | PMID
KLMA_30545_M9_ER demanosylation_s_ERAD3A_sec_Mns1p_complex | 5 H2O[endoplasmic reticulum] + KLMA_30545_M9_misf_G1 [endoplasmic reticulum] → 5 D-mannose [endoplasmic reticulum] + KLMA_30545_M9_misf_G2 [endoplasmic reticulum] | several | - | - | -
KLMA_30545_M9_ERNG_FL_NG_Htm1p_Pdi1P complex ER demanosylation | 5 H2O[endoplasmic reticulum] + KLMA_30545_M9_misf_G2 [endoplasmic reticulum] → 5 D-mannose [endoplasmic reticulum] + KLMA_30545_M9_misf_G3 [endoplasmic reticulum] | several | - | - | -
KLMA 30545 M9 cycle accumulation sec acc kar2p complex | 100 H2O[endoplasmic reticulum] + 100 ATP [endoplasmic reticulum] + KLMA_30545_M9_misf2 [endoplasmic reticulum] → 100 H+[endoplasmic reticulum] + 100 phosphate [endoplasmic reticulum] + 100 ADP [endoplasmic reticulum] + KLMA_30545_M9_misfolding_acc [endoplasmic reticulum] | several | - | - | -
KLMA 30583 ERAD misfold sec Kar2p complex | 15 H2O[endoplasmic reticulum] + 15 ATP [endoplasmic reticulum] + KLMA_30583 [endoplasmic reticulum] → 15 H+[endoplasmic reticulum] + 15 phosphate [endoplasmic reticulum] + 15 ADP [endoplasmic reticulum] + KLMA_30583_misf [endoplasmic reticulum] | several | - | - | -
KLMA 30583 cycle accumulation sec acc kar2p complex | 150 H2O[endoplasmic reticulum] + 150 ATP [endoplasmic reticulum] + KLMA_30583_misf2 [endoplasmic reticulum] → 150 H+[endoplasmic reticulum] + 150 phosphate [endoplasmic reticulum] + 150 ADP [endoplasmic reticulum] + KLMA_30583_misfolding_acc [endoplasmic reticulum] | several | - | - | -
KLMA_30583_COPII_TransM_ERGL1B_sec_Sec12p_Sar1p_Sec23p_Sec24p_Bet1p_Bos1p_complex Pre budding complex forming for soluble proteins | H2O[endoplasmic reticulum] + GTP [endoplasmic reticulum] + KLMA_30583 [endoplasmic reticulum] → H+[endoplasmic reticulum] + GDP [endoplasmic reticulum] + phosphate [endoplasmic reticulum] + KLMA_30583_COP_coated [endoplasmic reticulum] | several | - | - | -
KLMA_30583_COPII_common_ERGLA_Sec12p_Sar1p_Sec23p_Sec24p_Erv29p COPII formation | KLMA_30583_COP_coated [endoplasmic reticulum] → KLMA 30583 COP coated [cytoplasm] | several | - | - | -
KLMA_30583_COPII_common_ERGLA_Ypt1p_Uso1p_bug1p_Bet3p_Bet5p_Trs20p_Trs23p_Trs31p_Trs33p COPII fusion | H2O [cytoplasm] + GTP [cytoplasm] + KLMA 30583 COP coated [cytoplasm] → H+ [cytoplasm] + phosphate [cytoplasm] + GDP [cytoplasm] + KLMA_30583[Golgi] [Golgi] | several | - | - | -
KLMA 30595 ERAD misfold sec Kar2p complex | 17 H2O[endoplasmic reticulum] + 17 ATP [endoplasmic reticulum] + KLMA_30595 [endoplasmic reticulum] → 17 H+[endoplasmic reticulum] + 17 phosphate [endoplasmic reticulum] + 17 ADP [endoplasmic reticulum] + KLMA_30595_misf [endoplasmic reticulum] | several | - | - | -
KLMA 30595 cycle accumulation sec acc kar2p complex | 170 H2O[endoplasmic reticulum] + 170 ATP [endoplasmic reticulum] + KLMA_30595_misf2 [endoplasmic reticulum] → 170 H+[endoplasmic reticulum] + 170 phosphate [endoplasmic reticulum] + 170 ADP [endoplasmic reticulum] + KLMA_30595_misfolding_acc [endoplasmic reticulum] | several | - | - | -
KLMA_30595_COPII_TransM_ERGL1B_sec_Sec12p_Sar1p_Sec23p_Sec24p_Bet1p_Bos1p_complex Pre budding complex forming for soluble proteins | H2O[endoplasmic reticulum] + GTP [endoplasmic reticulum] + KLMA_30595 [endoplasmic reticulum] → H+[endoplasmic reticulum] + GDP [endoplasmic reticulum] + phosphate [endoplasmic reticulum] + KLMA_30595_COP_coated [endoplasmic reticulum] | several | - | - | -
KLMA_30595_COPII_common_ERGLA_Sec12p_Sar1p_Sec23p_Sec24p_Erv29p COPII formation | KLMA_30595_COP_coated [endoplasmic reticulum] → KLMA 30595 COP coated [cytoplasm] | several | - | - | -
KLMA_30595_COPII_common_ERGLA_Ypt1p_Uso1p_bug1p_Bet3p_Bet5p_Trs20p_Trs23p_Trs31p_Trs33p COPII fusion | H2O [cytoplasm] + GTP [cytoplasm] + KLMA 30595 COP coated [cytoplasm] → H+ [cytoplasm] + phosphate [cytoplasm] + GDP [cytoplasm] + KLMA_30595[Golgi] [Golgi] | several | - | - | -
KLMA 30601 ERAD misfold sec Kar2p complex | 14 H2O[endoplasmic reticulum] + 14 ATP [endoplasmic reticulum] + KLMA_30601 [endoplasmic reticulum] → 14 H+[endoplasmic reticulum] + 14 phosphate [endoplasmic reticulum] + 14 ADP [endoplasmic reticulum] + KLMA_30601_misf [endoplasmic reticulum] | several | - | - | -
KLMA 30601 cycle accumulation sec acc kar2p complex | 140 H2O[endoplasmic reticulum] + 140 ATP [endoplasmic reticulum] + KLMA_30601_misf2 [endoplasmic reticulum] → 140 H+[endoplasmic reticulum] + 140 phosphate [endoplasmic reticulum] + 140 ADP [endoplasmic reticulum] + KLMA_30601_misfolding_acc [endoplasmic reticulum] | several | - | - | -
KLMA_30601_COPII_TransM_ERGL1B_sec_Sec12p_Sar1p_Sec23p_Sec24p_Bet1p_Bos1p_complex Pre budding complex forming for soluble proteins | H2O[endoplasmic reticulum] + GTP [endoplasmic reticulum] + KLMA_30601 [endoplasmic reticulum] → H+[endoplasmic reticulum] + GDP [endoplasmic reticulum] + phosphate [endoplasmic reticulum] + KLMA_30601_COP_coated [endoplasmic reticulum] | several | - | - | -
KLMA_30601_COPII_common_ERGLA_Sec12p_Sar1p_Sec23p_Sec24p_Erv29p COPII formation | KLMA_30601_COP_coated [endoplasmic reticulum] → KLMA 30601 COP coated [cytoplasm] | several | - | - | -
KLMA_30601_COPII_common_ERGLA_Ypt1p_Uso1p_bug1p_Bet3p_Bet5p_Trs20p_Trs23p_Trs31p_Trs33p COPII fusion | H2O [cytoplasm] + GTP [cytoplasm] + KLMA 30601 COP coated [cytoplasm] → H+ [cytoplasm] + phosphate [cytoplasm] + GDP [cytoplasm] + KLMA_30601[Golgi] [Golgi] | several | - | - | -
KLMA 30607 ERAD misfold sec Kar2p complex | 17 H2O[endoplasmic reticulum] + 17 ATP [endoplasmic reticulum] + KLMA_30607 [endoplasmic reticulum] → 17 H+[endoplasmic reticulum] + 17 phosphate [endoplasmic reticulum] + 17 ADP [endoplasmic reticulum] + KLMA_30607_misf [endoplasmic reticulum] | several | - | - | -
KLMA 30607 cycle accumulation sec acc kar2p complex | 170 H2O[endoplasmic reticulum] + 170 ATP [endoplasmic reticulum] + KLMA_30607_misf2 [endoplasmic reticulum] → 170 H+[endoplasmic reticulum] + 170 phosphate [endoplasmic reticulum] + 170 ADP [endoplasmic reticulum] + KLMA_30607_misfolding_acc [endoplasmic reticulum] | several | - | - | -
KLMA_30607_COPII_TransM_ERGL1B_sec_Sec12p_Sar1p_Sec23p_Sec24p_Bet1p_Bos1p_complex Pre budding complex forming for soluble proteins | H2O[endoplasmic reticulum] + GTP [endoplasmic reticulum] + KLMA_30607 [endoplasmic reticulum] → H+[endoplasmic reticulum] + GDP [endoplasmic reticulum] + phosphate [endoplasmic reticulum] + KLMA_30607_COP_coated [endoplasmic reticulum] | several | - | - | -
KLMA_30607_COPII_common_ERGLA_Sec12p_Sar1p_Sec23p_Sec24p_Erv29p COPII formation | KLMA_30607_COP_coated [endoplasmic reticulum] → KLMA 30607 COP coated [cytoplasm] | several | - | - | -
KLMA_30607_COPII_common_ERGLA_Ypt1p_Uso1p_bug1p_Bet3p_Bet5p_Trs20p_Trs23p_Trs31p_Trs33p COPII fusion | H2O [cytoplasm] + GTP [cytoplasm] + KLMA 30607 COP coated [cytoplasm] → H+ [cytoplasm] + phosphate [cytoplasm] + GDP [cytoplasm] + KLMA_30607[Golgi] [Golgi] | several | - | - | -
KLMA_30617_ERNG_FLI_NG_Cwh41p_complex ER Glycan trimming I | 2 H2O[endoplasmic reticulum] + KLMA_30617_G3M9 [endoplasmic reticulum] → 2 D-glucose[endoplasmic reticulum] + KLMA_30617_G2M9 [endoplasmic reticulum] | several | - | - | -
KLMA_30617_ERNG_FLII_NG_Rot2p_complex ER Glycan trimming II | 2 H2O[endoplasmic reticulum] + KLMA_30617_G2M9 [endoplasmic reticulum] → 2 D-glucose[endoplasmic reticulum] + KLMA_30617_G1M9 [endoplasmic reticulum] | several | - | - | -
KLMA_30617_ERNG_FLIII_NG_Rot2p_complex ER Glycan trimming III | 2 H2O[endoplasmic reticulum] + KLMA_30617_G1M9 [endoplasmic reticulum] → 2 D-glucose[endoplasmic reticulum] + KLMA_30617_M9 [endoplasmic reticulum] | several | - | - | -
KLMA_30617_ERNG_FLIV_NG_Mns1p_complex ER demanosylation I | 2 H2O[endoplasmic reticulum] + KLMA_30617_M9 [endoplasmic reticulum] → 2 D-mannose [endoplasmic reticulum] + KLMA_30617_M8 [endoplasmic reticulum] | several | - | - | -
KLMA_30617_M8_COPII_TransM_ERGL1B_sec_Sec12p_Sar1p_Sec23p_Sec24p_Bet1p_Bos1p_complex Pre budding complex forming for soluble proteins | H2O[endoplasmic reticulum] + GTP [endoplasmic reticulum] + KLMA_30617_M8 [endoplasmic reticulum] → H+[endoplasmic reticulum] + GDP [endoplasmic reticulum] + phosphate [endoplasmic reticulum] + KLMA_30617_M8_COP_coated [endoplasmic reticulum] | several | - | - | -
KLMA_30617_M8_COPII_common_ERGLA_Sec12p_Sar1p_Sec23p_Sec24p_Erv29p COPII formation | KLMA_30617_M8_COP_coated [endoplasmic reticulum] → KLMA 30617 M8 COP coated [cytoplasm] | several | - | - | -
KLMA_30617_M8_COPII_common_ERGLA_Ypt1p_Uso1p_bug1p_Bet3p_Bet5p_Trs20p_Trs23p_Trs31p_Trs33p COPII fusion | H2O [cytoplasm] + GTP [cytoplasm] + KLMA 30617 M8 COP coated [cytoplasm] → H+ [cytoplasm] + phosphate [cytoplasm] + GDP [cytoplasm] + KLMA 30617 M8[Golgi] [Golgi] | several | - | - | -
KLMA 30617 M9 ERAD misfold sec Kar2p complex | 10 H2O[endoplasmic reticulum] + 10 ATP [endoplasmic reticulum] + KLMA_30617_M9 [endoplasmic reticulum] → 10 H+[endoplasmic reticulum] + 10 phosphate [endoplasmic reticulum] + 10 ADP [endoplasmic reticulum] + KLMA_30617_M9_misf [endoplasmic reticulum] | several | - | - | -
KLMA_80337_GPI_GPI transfer using sugar and lipid dispatched from misfolded GPI protein_GPIR_complex | 6-O-2-O-alpha-D-mannosyl-(1-2)-{alpha-D-mannosyl-2-O-((2-aminoethyl)phosphoryl)-(1-2)-alpha-D-mannosyl-(1-6)-2-O-((2-aminoethyl)phosphoryl)-alpha-D-mannosyl-(1-4)-alpha-D-glucosaminyl}-O-inositol-P-ceramide C (C26) [endoplasmic reticulum] + KLMA_80337 [endoplasmic reticulum] → H2O[endoplasmic reticulum] + KLMA_80337_GPI_G6 [endoplasmic reticulum] | several | - | - | -
KLMA 80337 GPI G6 ERAD misfold sec Kar2p complex | 2 H2O[endoplasmic reticulum] + 2 ATP [endoplasmic reticulum] + KLMA_80337_GPI_G6 [endoplasmic reticulum] → 2 H+[endoplasmic reticulum] + 2 phosphate [endoplasmic reticulum] + 2 ADP [endoplasmic reticulum] + KLMA_80337_GPI_G6_misf [endoplasmic reticulum] | several | - | - | -
KLMA_80337_GPI_G6_COPII_GPI_ERGL1C_sec_Sec12p_Sar1p_Sec23p_Sec24p_Emp24p_Erp1p_Erp2p_Erv25p_Bos1p_Bet1p_complex Pre budding complex forming for GPI-anchored proteins | H2O[endoplasmic reticulum] + GTP [endoplasmic reticulum] + KLMA_80337_GPI_G6 [endoplasmic reticulum] → H+[endoplasmic reticulum] + GDP [endoplasmic reticulum] + phosphate [endoplasmic reticulum] + KLMA_80337_GPI_G6_GPI_G1_COP [endoplasmic reticulum] | several | - | - | -
KLMA_80337_GPI_G6_COPII_GPI_ERGLB_Sec13p_Sec31p_Sec16p_Sed4p_Sec5p_Sec17p COPII formation | KLMA_80337_GPI_G6_GPI_G1_COP [endoplasmic reticulum] → KLMA 80337 GPI G6 GPI G2 COP [cytoplasm] | several | - | - | -
KLMA_80337_GPI_G6_COPII_GPI_ERGLB_Ypt1p_Uso1p_bug1p_Bet3p_Bet5p_Trs20p_Trs23p_Trs31p_Trs33p COPII fusion | H2O [cytoplasm] + GTP [cytoplasm] + KLMA 80337 GPI G6 GPI G2 COP [cytoplasm] → H+ [cytoplasm] + phosphate [cytoplasm] + GDP [cytoplasm] + KLMA 80337 GPI G6[Golgi] [Golgi] | several | - | - | -
KLMA_30617_M9_ER demanosylation_s_ERAD3A_sec_Mns1p_complex | 2 H2O[endoplasmic reticulum] + KLMA_30617_M9_misf_G1 [endoplasmic reticulum] → 2 D-mannose [endoplasmic reticulum] + KLMA_30617_M9_misf_G2 [endoplasmic reticulum] | several | - | - | -
KLMA_30617_M9_ERNG_FL_NG_Htm1p_Pdi1P complex ER demanosylation | 2 H2O[endoplasmic reticulum] + KLMA_30617_M9_misf_G2 [endoplasmic reticulum] → 2 D-mannose [endoplasmic reticulum] + KLMA_30617_M9_misf_G3 [endoplasmic reticulum] | several | - | - | -
KLMA 30617 M9 cycle accumulation sec acc kar2p complex | 100 H2O[endoplasmic reticulum] + 100 ATP [endoplasmic reticulum] + KLMA_30617_M9_misf2 [endoplasmic reticulum] → 100 H+[endoplasmic reticulum] + 100 phosphate [endoplasmic reticulum] + 100 ADP [endoplasmic reticulum] + KLMA_30617_M9_misfolding_acc [endoplasmic reticulum] | several | - | - | -
KLMA 30728 ERAD misfold sec Kar2p complex | 14 H2O[endoplasmic reticulum] + 14 ATP [endoplasmic reticulum] + KLMA_30728 [endoplasmic reticulum] → 14 H+[endoplasmic reticulum] + 14 phosphate [endoplasmic reticulum] + 14 ADP [endoplasmic reticulum] + KLMA_30728_misf [endoplasmic reticulum] | several | - | - | -
KLMA 30728 cycle accumulation sec acc kar2p complex | 140 H2O[endoplasmic reticulum] + 140 ATP [endoplasmic reticulum] + KLMA_30728_misf2 [endoplasmic reticulum] → 140 H+[endoplasmic reticulum] + 140 phosphate [endoplasmic reticulum] + 140 ADP [endoplasmic reticulum] + KLMA_30728_misfolding_acc [endoplasmic reticulum] | several | - | - | -
KLMA_30728_COPII_TransM_ERGL1B_sec_Sec12p_Sar1p_Sec23p_Sec24p_Bet1p_Bos1p_complex Pre budding complex forming for soluble proteins | H2O[endoplasmic reticulum] + GTP [endoplasmic reticulum] + KLMA_30728 [endoplasmic reticulum] → H+[endoplasmic reticulum] + GDP [endoplasmic reticulum] + phosphate [endoplasmic reticulum] + KLMA_30728_COP_coated [endoplasmic reticulum] | several | - | - | -
KLMA_30728_COPII_common_ERGLA_Sec12p_Sar1p_Sec23p_Sec24p_Erv29p COPII formation | KLMA_30728_COP_coated [endoplasmic reticulum] → KLMA 30728 COP coated [cytoplasm] | several | - | - | -
KLMA_30728_COPII_common_ERGLA_Ypt1p_Uso1p_bug1p_Bet3p_Bet5p_Trs20p_Trs23p_Trs31p_Trs33p COPII fusion | H2O [cytoplasm] + GTP [cytoplasm] + KLMA 30728 COP coated [cytoplasm] → H+ [cytoplasm] + phosphate [cytoplasm] + GDP [cytoplasm] + KLMA_30728[Golgi] [Golgi] | several | - | - | -
KLMA_40003_GPI_removal of the unsaturated acyl chain at the sn-2 position of diacylglycerol to form lyso-GPI_Per1p | H2O[endoplasmic reticulum] + KLMA_40003_GPI_G2 [endoplasmic reticulum] → oleate [endoplasmic reticulum] + KLMA_40003_GPI_G3 [endoplasmic reticulum] | several | - | - | -
KLMA_40003_GPI_C26 saturated acyl chain is transferred to the sn-2 position_Gup1p | hexacosanoyl-CoA [endoplasmic reticulum] + KLMA_40003_GPI_G3 [endoplasmic reticulum] → H+[endoplasmic reticulum] + coenzyme A[endoplasmic reticulum] + KLMA_40003_GPI_G4 [endoplasmic reticulum] | several | - | - | -
KLMA_40003_GPI_the lipid moiety is further changed to ceramide consisting of PHS with a hydroxy-C26 fatty acid_Cwh43p_Gpi7p_Mcd4p_complex | ceramide-3(C26) [endoplasmic reticulum] + KLMA_40003_GPI_G4 [endoplasmic reticulum] → 1,2-diacyl-sn-glycerol[endoplasmic reticulum] + KLMA_40003_GPI_G5 [endoplasmic reticulum] | several | - | - | -
KLMA_40003_GPI_removes a PEtN on the second mannose_Ted1p | H2O[endoplasmic reticulum] + KLMA_40003_GPI_G5 [endoplasmic reticulum] → O-phosphoethanolamine [endoplasmic reticulum] + KLMA_40003_GPI_G6 [endoplasmic reticulum] | several | - | - | -
KLMA_40003_GPI_G6_OG_M1_M9_ER demanosylation_s_ERAD3A_sec_Mns1p_complex | 11 H2O[endoplasmic reticulum] + KLMA_40003_GPI_G6_OG_M1_M9_misf_G1 [endoplasmic reticulum] → 11 D-mannose [endoplasmic reticulum] + KLMA_40003_GPI_G6_OG_M1_M9_misf_G2 [endoplasmic reticulum] | several | - | - | -
KLMA_40003_GPI_G6_OG_M1_M9_ERNG_FL_NG_Htm1p_Pdi1P complex ER demanosylation | 11 H2O[endoplasmic reticulum] + KLMA_40003_GPI_G6_OG_M1_M9_misf_G2 [endoplasmic reticulum] → 11 D-mannose [endoplasmic reticulum] + KLMA_40003_GPI_G6_OG_M1_M9_misf_G3 [endoplasmic reticulum] | several | - | - | -
KLMA 40003 GPI G6 OG M1 M9 GPImisfoldII | H2O[endoplasmic reticulum] + KLMA_40003_GPI_G6_OG_M1_M9_misf_G3 [endoplasmic reticulum] → 6-O-2-O-alpha-D-mannosyl-(1-2)-{alpha-D-mannosyl-2-O-((2-aminoethyl)phosphoryl)-(1-2)-alpha-D-mannosyl-(1-6)-2-O-((2-aminoethyl)phosphoryl)-alpha-D-mannosyl-(1-4)-alpha-D-glucosaminyl}-O-inositol-P-ceramide C (C26) [endoplasmic reticulum] + KLMA_40003_GPI_G6_OG_M1_M9_misf_G4 [endoplasmic reticulum] | several | - | - | -
KLMA_50394_GPI_GPI transfer using sugar and lipid dispatched from misfolded GPI protein_GPIR_complex | 6-O-2-O-alpha-D-mannosyl-(1-2)-{alpha-D-mannosyl-2-O-((2-aminoethyl)phosphoryl)-(1-2)-alpha-D-mannosyl-(1-6)-2-O-((2-aminoethyl)phosphoryl)-alpha-D-mannosyl-(1-4)-alpha-D-glucosaminyl}-O-inositol-P-ceramide C (C26) [endoplasmic reticulum] + KLMA_50394 [endoplasmic reticulum] → H2O[endoplasmic reticulum] + KLMA_50394_GPI_G6 [endoplasmic reticulum] | several | - | - | -
KLMA_50394_GPI_G6_ERNG_NG_OSTC_complex ER N-glycosylation | Glucose(3)Mannose(9)GlucoseNAc(2)-PP-dolichol [endoplasmic reticulum] + KLMA_50394_GPI_G6 [endoplasmic reticulum] → dolichyl phosphate[endoplasmic reticulum] + KLMA_50394_GPI_G6_G3M9 [endoplasmic reticulum] | several | - | - | -
KLMA_50394_GPI_G6_ERNG_FLI_NG_Cwh41p_complex ER Glycan trimming I | H2O[endoplasmic reticulum] + KLMA_50394_GPI_G6_G3M9 [endoplasmic reticulum] → D-glucose[endoplasmic reticulum] + KLMA_50394_GPI_G6_G2M9 [endoplasmic reticulum] | several | - | - | -
KLMA_50394_GPI_G6_ERNG_FLII_NG_Rot2p_complex ER Glycan trimming II | H2O[endoplasmic reticulum] + KLMA_50394_GPI_G6_G2M9 [endoplasmic reticulum] → D-glucose[endoplasmic reticulum] + KLMA_50394_GPI_G6_G1M9 [endoplasmic reticulum] | several | - | - | -
KLMA_50394_GPI_G6_ERNG_FLIII_NG_Rot2p_complex ER Glycan trimming III | H2O[endoplasmic reticulum] + KLMA_50394_GPI_G6_G1M9 [endoplasmic reticulum] → D-glucose[endoplasmic reticulum] + KLMA_50394_GPI_G6_M9 [endoplasmic reticulum] | several | - | - | -
KLMA_50394_GPI_G6_ERNG_FLIV_NG_Mns1p_complex ER demanosylation I | H2O[endoplasmic reticulum] + KLMA_50394_GPI_G6_M9 [endoplasmic reticulum] → D-mannose [endoplasmic reticulum] + KLMA_50394_GPI_G6_M8 [endoplasmic reticulum] | several | - | - | -
KLMA_50394_GPI_G6_M8_COPII_GPI_ERGL1C_sec_Sec12p_Sar1p_Sec23p_Sec24p_Emp24p_Erp1p_Erp2p_Erv25p_Bos1p_Bet1p_complex Pre budding complex forming for GPI-anchored proteins | H2O[endoplasmic reticulum] + GTP [endoplasmic reticulum] + KLMA_50394_GPI_G6_M8 [endoplasmic reticulum] → H+[endoplasmic reticulum] + GDP [endoplasmic reticulum] + phosphate [endoplasmic reticulum] + KLMA_50394_GPI_G6_M8_GPI_G1_COP [endoplasmic reticulum] | several | - | - | -
KLMA_50394_GPI_G6_M8_COPII_GPI_ERGLB_Sec13p_Sec31p_Sec16p_Sed4p_Sec5p_Sec17p COPII formation | KLMA_50394_GPI_G6_M8_GPI_G1_COP [endoplasmic reticulum] → KLMA 50394 GPI G6 M8 GPI G2 COP [cytoplasm] | several | - | - | -
KLMA_50394_GPI_G6_M8_COPII_GPI_ERGLB_Ypt1p_Uso1p_bug1p_Bet3p_Bet5p_Trs20p_Trs23p_Trs31p_Trs33p COPII fusion | H2O [cytoplasm] + GTP [cytoplasm] + KLMA 50394 GPI G6 M8 GPI G2 COP [cytoplasm] → H+ [cytoplasm] + phosphate [cytoplasm] + GDP [cytoplasm] + KLMA 50394 GPI G6 M8[Golgi] [Golgi] | several | - | - | -
KLMA 50394 GPI G6 M9 ERAD misfold sec Kar2p complex | 4 H2O[endoplasmic reticulum] + 4 ATP [endoplasmic reticulum] + KLMA_50394_GPI_G6_M9 [endoplasmic reticulum] → 4 H+[endoplasmic reticulum] + 4 phosphate [endoplasmic reticulum] + 4 ADP [endoplasmic reticulum] + KLMA_50394_GPI_G6_M9_misf [endoplasmic reticulum] | several | - | - | -
KLMA 40003 GPI G6 OG M1 M9 cycle accumulation sec acc kar2p complex | 120 H2O[endoplasmic reticulum] + 120 ATP [endoplasmic reticulum] + KLMA_40003_GPI_G6_OG_M1_M9_misf2 [endoplasmic reticulum] → 120 H+[endoplasmic reticulum] + 120 phosphate [endoplasmic reticulum] + 120 ADP [endoplasmic reticulum] + KLMA_40003_GPI_G6_OG_M1_M9_misfolding_acc [endoplasmic reticulum] | several | - | - | -
KLMA 40006 ERAD misfold sec Kar2p complex | 13 H2O[endoplasmic reticulum] + 13 ATP [endoplasmic reticulum] + KLMA_40006 [endoplasmic reticulum] → 13 H+[endoplasmic reticulum] + 13 phosphate [endoplasmic reticulum] + 13 ADP [endoplasmic reticulum] + KLMA_40006_misf [endoplasmic reticulum] | several | - | - | -
KLMA 40006 cycle accumulation sec acc kar2p complex | 130 H2O[endoplasmic reticulum] + 130 ATP [endoplasmic reticulum] + KLMA_40006_misf2 [endoplasmic reticulum] → 130 H+[endoplasmic reticulum] + 130 phosphate [endoplasmic reticulum] + 130 ADP [endoplasmic reticulum] + KLMA_40006_misfolding_acc [endoplasmic reticulum] | several | - | - | -
KLMA_40006_COPII_TransM_ERGL1B_sec_Sec12p_Sar1p_Sec23p_Sec24p_Bet1p_Bos1p_complex Pre budding complex forming for soluble proteins | H2O[endoplasmic reticulum] + GTP [endoplasmic reticulum] + KLMA_40006 [endoplasmic reticulum] → H+[endoplasmic reticulum] + GDP [endoplasmic reticulum] + phosphate [endoplasmic reticulum] + KLMA_40006_COP_coated [endoplasmic reticulum] | several | - | - | -
KLMA_40006_COPII_common_ERGLA_Sec12p_Sar1p_Sec23p_Sec24p_Erv29p COPII formation | KLMA_40006_COP_coated [endoplasmic reticulum] → KLMA 40006 COP coated [cytoplasm] | several | - | - | -
KLMA_40006_COPII_common_ERGLA_Ypt1p_Uso1p_bug1p_Bet3p_Bet5p_Trs20p_Trs23p_Trs31p_Trs33p COPII fusion | H2O [cytoplasm] + GTP [cytoplasm] + KLMA 40006 COP coated [cytoplasm] → H+ [cytoplasm] + phosphate [cytoplasm] + GDP [cytoplasm] + KLMA_40006[Golgi] [Golgi] | several | - | - | -
KLMA_40009_ERNG_FLI_NG_Cwh41p_complex ER Glycan trimming I | 2 H2O[endoplasmic reticulum] + KLMA_40009_G3M9 [endoplasmic reticulum] → 2 D-glucose[endoplasmic reticulum] + KLMA_40009_G2M9 [endoplasmic reticulum] | several | - | - | -
KLMA_40009_ERNG_FLII_NG_Rot2p_complex ER Glycan trimming II | 2 H2O[endoplasmic reticulum] + KLMA_40009_G2M9 [endoplasmic reticulum] → 2 D-glucose[endoplasmic reticulum] + KLMA_40009_G1M9 [endoplasmic reticulum] | several | - | - | -
KLMA_40009_ERNG_FLIII_NG_Rot2p_complex ER Glycan trimming III | 2 H2O[endoplasmic reticulum] + KLMA_40009_G1M9 [endoplasmic reticulum] → 2 D-glucose[endoplasmic reticulum] + KLMA_40009_M9 [endoplasmic reticulum] | several | - | - | -
KLMA_40009_ERNG_FLIV_NG_Mns1p_complex ER demanosylation I | 2 H2O[endoplasmic reticulum] + KLMA_40009_M9 [endoplasmic reticulum] → 2 D-mannose [endoplasmic reticulum] + KLMA_40009_M8 [endoplasmic reticulum] | several | - | - | -
KLMA_40009_M8_COPII_TransM_ERGL1B_sec_Sec12p_Sar1p_Sec23p_Sec24p_Bet1p_Bos1p_complex Pre budding complex forming for soluble proteins | H2O[endoplasmic reticulum] + GTP [endoplasmic reticulum] + KLMA_40009_M8 [endoplasmic reticulum] → H+[endoplasmic reticulum] + GDP [endoplasmic reticulum] + phosphate [endoplasmic reticulum] + KLMA_40009_M8_COP_coated [endoplasmic reticulum] | several | - | - | -
KLMA_40009_M8_COPII_common_ERGLA_Sec12p_Sar1p_Sec23p_Sec24p_Erv29p COPII formation | KLMA_40009_M8_COP_coated [endoplasmic reticulum] → KLMA 40009 M8 COP coated [cytoplasm] | several | - | - | -
KLMA_40009_M8_COPII_common_ERGLA_Ypt1p_Uso1p_bug1p_Bet3p_Bet5p_Trs20p_Trs23p_Trs31p_Trs33p COPII fusion | H2O [cytoplasm] + GTP [cytoplasm] + KLMA 40009 M8 COP coated [cytoplasm] → H+ [cytoplasm] + phosphate [cytoplasm] + GDP [cytoplasm] + KLMA 40009 M8[Golgi] [Golgi] | several | - | - | -
KLMA 40009 M9 ERAD misfold sec Kar2p complex | 17 H2O[endoplasmic reticulum] + 17 ATP [endoplasmic reticulum] + KLMA_40009_M9 [endoplasmic reticulum] → 17 H+[endoplasmic reticulum] + 17 phosphate [endoplasmic reticulum] + 17 ADP [endoplasmic reticulum] + KLMA_40009_M9_misf [endoplasmic reticulum] | several | - | - | -
KLMA_40009_M9_ER demanosylation_s_ERAD3A_sec_Mns1p_complex | 2 H2O[endoplasmic reticulum] + KLMA_40009_M9_misf_G1 [endoplasmic reticulum] → 2 D-mannose [endoplasmic reticulum] + KLMA_40009_M9_misf_G2 [endoplasmic reticulum] | several | - | - | -
KLMA_40009_M9_ERNG_FL_NG_Htm1p_Pdi1P complex ER demanosylation | 2 H2O[endoplasmic reticulum] + KLMA_40009_M9_misf_G2 [endoplasmic reticulum] → 2 D-mannose [endoplasmic reticulum] + KLMA_40009_M9_misf_G3 [endoplasmic reticulum] | several | - | - | -
KLMA 40009 M9 cycle accumulation sec acc kar2p complex | 170 H2O[endoplasmic reticulum] + 170 ATP [endoplasmic reticulum] + KLMA_40009_M9_misf2 [endoplasmic reticulum] → 170 H+[endoplasmic reticulum] + 170 phosphate [endoplasmic reticulum] + 170 ADP [endoplasmic reticulum] + KLMA_40009_M9_misfolding_acc [endoplasmic reticulum] | several | - | - | -
KLMA_40019_ERNG_FLI_NG_Cwh41p_complex ER Glycan trimming I | 6 H2O[endoplasmic reticulum] + KLMA_40019_G3M9 [endoplasmic reticulum] → 6 D-glucose[endoplasmic reticulum] + KLMA_40019_G2M9 [endoplasmic reticulum] | several | - | - | -
KLMA_40019_ERNG_FLII_NG_Rot2p_complex ER Glycan trimming II | 6 H2O[endoplasmic reticulum] + KLMA_40019_G2M9 [endoplasmic reticulum] → 6 D-glucose[endoplasmic reticulum] + KLMA_40019_G1M9 [endoplasmic reticulum] | several | - | - | -
KLMA_40019_ERNG_FLIII_NG_Rot2p_complex ER Glycan trimming III | 6 H2O[endoplasmic reticulum] + KLMA_40019_G1M9 [endoplasmic reticulum] → 6 D-glucose[endoplasmic reticulum] + KLMA_40019_M9 [endoplasmic reticulum] | several | - | - | -
KLMA_40019_ERNG_FLIV_NG_Mns1p_complex ER demanosylation I | 6 H2O[endoplasmic reticulum] + KLMA_40019_M9 [endoplasmic reticulum] → 6 D-mannose [endoplasmic reticulum] + KLMA_40019_M8 [endoplasmic reticulum] | several | - | - | -
KLMA_40019_M8_COPII_TransM_ERGL1B_sec_Sec12p_Sar1p_Sec23p_Sec24p_Bet1p_Bos1p_complex Pre budding complex forming for soluble proteins | H2O[endoplasmic reticulum] + GTP [endoplasmic reticulum] + KLMA_40019_M8 [endoplasmic reticulum] → H+[endoplasmic reticulum] + GDP [endoplasmic reticulum] + phosphate [endoplasmic reticulum] + KLMA_40019_M8_COP_coated [endoplasmic reticulum] | several | - | - | -
KLMA_40019_M8_COPII_common_ERGLA_Sec12p_Sar1p_Sec23p_Sec24p_Erv29p COPII formation | KLMA_40019_M8_COP_coated [endoplasmic reticulum] → KLMA 40019 M8 COP coated [cytoplasm] | several | - | - | -
KLMA_40019_M8_COPII_common_ERGLA_Ypt1p_Uso1p_bug1p_Bet3p_Bet5p_Trs20p_Trs23p_Trs31p_Trs33p COPII fusion | H2O [cytoplasm] + GTP [cytoplasm] + KLMA 40019 M8 COP coated [cytoplasm] → H+ [cytoplasm] + phosphate [cytoplasm] + GDP [cytoplasm] + KLMA 40019 M8[Golgi] [Golgi] | several | - | - | -
KLMA 40019 M9 ERAD misfold sec Kar2p complex | 14 H2O[endoplasmic reticulum] + 14 ATP [endoplasmic reticulum] + KLMA_40019_M9 [endoplasmic reticulum] → 14 H+[endoplasmic reticulum] + 14 phosphate [endoplasmic reticulum] + 14 ADP [endoplasmic reticulum] + KLMA_40019_M9_misf [endoplasmic reticulum] | several | - | - | -
KLMA_40019_M9_ER demanosylation_s_ERAD3A_sec_Mns1p_complex | 6 H2O[endoplasmic reticulum] + KLMA_40019_M9_misf_G1 [endoplasmic reticulum] → 6 D-mannose [endoplasmic reticulum] + KLMA_40019_M9_misf_G2 [endoplasmic reticulum] | several | - | - | -
KLMA_40019_M9_ERNG_FL_NG_Htm1p_Pdi1P complex ER demanosylation | 6 H2O[endoplasmic reticulum] + KLMA_40019_M9_misf_G2 [endoplasmic reticulum] → 6 D-mannose [endoplasmic reticulum] + KLMA_40019_M9_misf_G3 [endoplasmic reticulum] | several | - | - | -
KLMA 40019 M9 cycle accumulation sec acc kar2p complex | 140 H2O[endoplasmic reticulum] + 140 ATP [endoplasmic reticulum] + KLMA_40019_M9_misf2 [endoplasmic reticulum] → 140 H+[endoplasmic reticulum] + 140 phosphate [endoplasmic reticulum] + 140 ADP [endoplasmic reticulum] + KLMA_40019_M9_misfolding_acc [endoplasmic reticulum] | several | - | - | -
KLMA_40070_GPI_removal of the unsaturated acyl chain at the sn-2 position of diacylglycerol to form lyso-GPI_Per1p | H2O[endoplasmic reticulum] + KLMA_40070_GPI_G2 [endoplasmic reticulum] → oleate [endoplasmic reticulum] + KLMA_40070_GPI_G3 [endoplasmic reticulum] | several | - | - | -
KLMA_40070_GPI_C26 saturated acyl chain is transferred to the sn-2 position_Gup1p | hexacosanoyl-CoA [endoplasmic reticulum] + KLMA_40070_GPI_G3 [endoplasmic reticulum] → H+[endoplasmic reticulum] + coenzyme A[endoplasmic reticulum] + KLMA_40070_GPI_G4 [endoplasmic reticulum] | several | - | - | -
KLMA_40070_GPI_the lipid moiety is further changed to ceramide consisting of PHS with a hydroxy-C26 fatty acid_Cwh43p_Gpi7p_Mcd4p_complex | ceramide-3(C26) [endoplasmic reticulum] + KLMA_40070_GPI_G4 [endoplasmic reticulum] → 1,2-diacyl-sn-glycerol[endoplasmic reticulum] + KLMA_40070_GPI_G5 [endoplasmic reticulum] | several | - | - | -
KLMA_40070_GPI_removes a PEtN on the second mannose_Ted1p | H2O[endoplasmic reticulum] + KLMA_40070_GPI_G5 [endoplasmic reticulum] → O-phosphoethanolamine [endoplasmic reticulum] + KLMA_40070_GPI_G6 [endoplasmic reticulum] | several | - | - | -
KLMA_40070_GPI_G6_M9_ER demanosylation_s_ERAD3A_sec_Mns1p_complex | 4 H2O[endoplasmic reticulum] + KLMA_40070_GPI_G6_M9_misf_G1 [endoplasmic reticulum] → 4 D-mannose [endoplasmic reticulum] + KLMA_40070_GPI_G6_M9_misf_G2 [endoplasmic reticulum] | several | - | - | -
KLMA_40070_GPI_G6_M9_ERNG_FL_NG_Htm1p_Pdi1P complex ER demanosylation | 4 H2O[endoplasmic reticulum] + KLMA_40070_GPI_G6_M9_misf_G2 [endoplasmic reticulum] → 4 D-mannose [endoplasmic reticulum] + KLMA_40070_GPI_G6_M9_misf_G3 [endoplasmic reticulum] | several | - | - | -
KLMA 40070 GPI G6 M9 GPImisfoldII | H2O[endoplasmic reticulum] + KLMA_40070_GPI_G6_M9_misf_G3 [endoplasmic reticulum] → 6-O-2-O-alpha-D-mannosyl-(1-2)-{alpha-D-mannosyl-2-O-((2-aminoethyl)phosphoryl)-(1-2)-alpha-D-mannosyl-(1-6)-2-O-((2-aminoethyl)phosphoryl)-alpha-D-mannosyl-(1-4)-alpha-D-glucosaminyl}-O-inositol-P-ceramide C (C26) [endoplasmic reticulum] + KLMA_40070_GPI_G6_M9_misf_G4 [endoplasmic reticulum] | several | - | - | -
KLMA_80362_GPI_GPI transfer using sugar and lipid dispatched from misfolded GPI protein_GPIR_complex | 6-O-2-O-alpha-D-mannosyl-(1-2)-{alpha-D-mannosyl-2-O-((2-aminoethyl)phosphoryl)-(1-2)-alpha-D-mannosyl-(1-6)-2-O-((2-aminoethyl)phosphoryl)-alpha-D-mannosyl-(1-4)-alpha-D-glucosaminyl}-O-inositol-P-ceramide C (C26) [endoplasmic reticulum] + KLMA_80362 [endoplasmic reticulum] → H2O[endoplasmic reticulum] + KLMA_80362_GPI_G6 [endoplasmic reticulum] | several | - | - | -
KLMA 80362 GPI G6 ERAD misfold sec Kar2p complex | 6 H2O[endoplasmic reticulum] + 6 ATP [endoplasmic reticulum] + KLMA_80362_GPI_G6 [endoplasmic reticulum] → 6 H+[endoplasmic reticulum] + 6 phosphate [endoplasmic reticulum] + 6 ADP [endoplasmic reticulum] + KLMA_80362_GPI_G6_misf [endoplasmic reticulum] | several | - | - | -
KLMA_80362_GPI_G6_COPII_GPI_ERGL1C_sec_Sec12p_Sar1p_Sec23p_Sec24p_Emp24p_Erp1p_Erp2p_Erv25p_Bos1p_Bet1p_complex Pre budding complex forming for GPI-anchored proteins | H2O[endoplasmic reticulum] + GTP [endoplasmic reticulum] + KLMA_80362_GPI_G6 [endoplasmic reticulum] → H+[endoplasmic reticulum] + GDP [endoplasmic reticulum] + phosphate [endoplasmic reticulum] + KLMA_80362_GPI_G6_GPI_G1_COP [endoplasmic reticulum] | several | - | - | -
KLMA_80362_GPI_G6_COPII_GPI_ERGLB_Sec13p_Sec31p_Sec16p_Sed4p_Sec5p_Sec17p COPII formation | KLMA_80362_GPI_G6_GPI_G1_COP [endoplasmic reticulum] → KLMA 80362 GPI G6 GPI G2 COP [cytoplasm] | several | - | - | -
KLMA_80362_GPI_G6_COPII_GPI_ERGLB_Ypt1p_Uso1p_bug1p_Bet3p_Bet5p_Trs20p_Trs23p_Trs31p_Trs33p COPII fusion | H2O [cytoplasm] + GTP [cytoplasm] + KLMA 80362 GPI G6 GPI G2 COP [cytoplasm] → H+ [cytoplasm] + phosphate [cytoplasm] + GDP [cytoplasm] + KLMA 80362 GPI G6[Golgi] [Golgi] | several | - | - | -
KLMA 40070 GPI G6 M9 cycle accumulation sec acc kar2p complex | 120 H2O[endoplasmic reticulum] + 120 ATP [endoplasmic reticulum] + KLMA_40070_GPI_G6_M9_misf2 [endoplasmic reticulum] → 120 H+[endoplasmic reticulum] + 120 phosphate [endoplasmic reticulum] + 120 ADP [endoplasmic reticulum] + KLMA_40070_GPI_G6_M9_misfolding_acc [endoplasmic reticulum] | several | - | - | -
KLMA_40084_ERNG_FLI_NG_Cwh41p_complex ER Glycan trimming I | 4 H2O[endoplasmic reticulum] + KLMA_40084_G3M9 [endoplasmic reticulum] → 4 D-glucose[endoplasmic reticulum] + KLMA_40084_G2M9 [endoplasmic reticulum] | several | - | - | -
KLMA_40084_ERNG_FLII_NG_Rot2p_complex ER Glycan trimming II | 4 H2O[endoplasmic reticulum] + KLMA_40084_G2M9 [endoplasmic reticulum] → 4 D-glucose[endoplasmic reticulum] + KLMA_40084_G1M9 [endoplasmic reticulum] | several | - | - | -
KLMA_40084_ERNG_FLIII_NG_Rot2p_complex ER Glycan trimming III | 4 H2O[endoplasmic reticulum] + KLMA_40084_G1M9 [endoplasmic reticulum] → 4 D-glucose[endoplasmic reticulum] + KLMA_40084_M9 [endoplasmic reticulum] | several | - | - | -
KLMA_40084_ERNG_FLIV_NG_Mns1p_complex ER demanosylation I | 4 H2O[endoplasmic reticulum] + KLMA_40084_M9 [endoplasmic reticulum] → 4 D-mannose [endoplasmic reticulum] + KLMA_40084_M8 [endoplasmic reticulum] | several | - | - | -
KLMA_40084_M8_COPII_TransM_ERGL1B_sec_Sec12p_Sar1p_Sec23p_Sec24p_Bet1p_Bos1p_complex Pre budding complex forming for soluble proteins | H2O[endoplasmic reticulum] + GTP [endoplasmic reticulum] + KLMA_40084_M8 [endoplasmic reticulum] → H+[endoplasmic reticulum] + GDP [endoplasmic reticulum] + phosphate [endoplasmic reticulum] + KLMA_40084_M8_COP_coated [endoplasmic reticulum] | several | - | - | -
KLMA_40084_M8_COPII_common_ERGLA_Sec12p_Sar1p_Sec23p_Sec24p_Erv29p COPII formation | KLMA_40084_M8_COP_coated [endoplasmic reticulum] → KLMA 40084 M8 COP coated [cytoplasm] | several | - | - | -
KLMA_40084_M8_COPII_common_ERGLA_Ypt1p_Uso1p_bug1p_Bet3p_Bet5p_Trs20p_Trs23p_Trs31p_Trs33p COPII fusion | H2O [cytoplasm] + GTP [cytoplasm] + KLMA 40084 M8 COP coated [cytoplasm] → H+ [cytoplasm] + phosphate [cytoplasm] + GDP [cytoplasm] + KLMA 40084 M8[Golgi] [Golgi] | several | - | - | -
KLMA 40084 M9 ERAD misfold sec Kar2p complex | 14 H2O[endoplasmic reticulum] + 14 ATP [endoplasmic reticulum] + KLMA_40084_M9 [endoplasmic reticulum] → 14 H+[endoplasmic reticulum] + 14 phosphate [endoplasmic reticulum] + 14 ADP [endoplasmic reticulum] + KLMA_40084_M9_misf [endoplasmic reticulum] | several | - | - | -
KLMA_40084_M9_ER demanosylation_s_ERAD3A_sec_Mns1p_complex | 4 H2O[endoplasmic reticulum] + KLMA_40084_M9_misf_G1 [endoplasmic reticulum] → 4 D-mannose [endoplasmic reticulum] + KLMA_40084_M9_misf_G2 [endoplasmic reticulum] | several | - | - | -
KLMA_40084_M9_ERNG_FL_NG_Htm1p_Pdi1P complex ER demanosylation | 4 H2O[endoplasmic reticulum] + KLMA_40084_M9_misf_G2 [endoplasmic reticulum] → 4 D-mannose [endoplasmic reticulum] + KLMA_40084_M9_misf_G3 [endoplasmic reticulum] | several | - | - | -
KLMA 40084 M9 cycle accumulation sec acc kar2p complex | 140 H2O[endoplasmic reticulum] + 140 ATP [endoplasmic reticulum] + KLMA_40084_M9_misf2 [endoplasmic reticulum] → 140 H+[endoplasmic reticulum] + 140 phosphate [endoplasmic reticulum] + 140 ADP [endoplasmic reticulum] + KLMA_40084_M9_misfolding_acc [endoplasmic reticulum] | several | - | - | -
KLMA_40087_OG_M1_ERNG_FLI_NG_Cwh41p_complex ER Glycan trimming I | H2O[endoplasmic reticulum] + KLMA_40087_OG_M1_G3M9 [endoplasmic reticulum] → D-glucose[endoplasmic reticulum] + KLMA_40087_OG_M1_G2M9 [endoplasmic reticulum] | several | - | - | -
KLMA_40087_OG_M1_ERNG_FLII_NG_Rot2p_complex ER Glycan trimming II | H2O[endoplasmic reticulum] + KLMA_40087_OG_M1_G2M9 [endoplasmic reticulum] → D-glucose[endoplasmic reticulum] + KLMA_40087_OG_M1_G1M9 [endoplasmic reticulum] | several | - | - | -
KLMA_40087_OG_M1_ERNG_FLIII_NG_Rot2p_complex ER Glycan trimming III | H2O[endoplasmic reticulum] + KLMA_40087_OG_M1_G1M9 [endoplasmic reticulum] → D-glucose[endoplasmic reticulum] + KLMA_40087_OG_M1_M9 [endoplasmic reticulum] | several | - | - | -
KLMA_40087_OG_M1_ERNG_FLIV_NG_Mns1p_complex ER demanosylation I | H2O[endoplasmic reticulum] + KLMA_40087_OG_M1_M9 [endoplasmic reticulum] → D-mannose [endoplasmic reticulum] + KLMA_40087_OG_M1_M8 [endoplasmic reticulum] | several | - | - | -
KLMA_40087_OG_M1_M8_COPII_TransM_ERGL1B_sec_Sec12p_Sar1p_Sec23p_Sec24p_Bet1p_Bos1p_complex Pre budding complex forming for soluble proteins | H2O[endoplasmic reticulum] + GTP [endoplasmic reticulum] + KLMA_40087_OG_M1_M8 [endoplasmic reticulum] → H+[endoplasmic reticulum] + GDP [endoplasmic reticulum] + phosphate [endoplasmic reticulum] + KLMA_40087_OG_M1_M8_COP_coated [endoplasmic reticulum] | several | - | - | -
KLMA_40087_OG_M1_M8_COPII_common_ERGLA_Sec12p_Sar1p_Sec23p_Sec24p_Erv29p COPII formation | KLMA_40087_OG_M1_M8_COP_coated [endoplasmic reticulum] → KLMA 40087 OG M1 M8 COP coated [cytoplasm] | several | - | - | -
KLMA_40087_OG_M1_M8_COPII_common_ERGLA_Ypt1p_Uso1p_bug1p_Bet3p_Bet5p_Trs20p_Trs23p_Trs31p_Trs33p COPII fusion | H2O [cytoplasm] + GTP [cytoplasm] + KLMA 40087 OG M1 M8 COP coated [cytoplasm] → H+ [cytoplasm] + phosphate [cytoplasm] + GDP [cytoplasm] + KLMA 40087 OG M1 M8[Golgi] [Golgi] | several | - | - | -
KLMA 40087 OG M1 M9 ERAD misfold sec Kar2p complex | 15 H2O[endoplasmic reticulum] + 15 ATP [endoplasmic reticulum] + KLMA_40087_OG_M1_M9 [endoplasmic reticulum] → 15 H+[endoplasmic reticulum] + 15 phosphate [endoplasmic reticulum] + 15 ADP [endoplasmic reticulum] + KLMA_40087_OG_M1_M9_misf [endoplasmic reticulum] | several | - | - | -
KLMA_40087_OG_M1_M9_ER demanosylation_s_ERAD3A_sec_Mns1p_complex | H2O[endoplasmic reticulum] + KLMA_40087_OG_M1_M9_misf_G1 [endoplasmic reticulum] → D-mannose [endoplasmic reticulum] + KLMA_40087_OG_M1_M9_misf_G2 [endoplasmic reticulum] | several | - | - | -
KLMA_40087_OG_M1_M9_ERNG_FL_NG_Htm1p_Pdi1P complex ER demanosylation | H2O[endoplasmic reticulum] + KLMA_40087_OG_M1_M9_misf_G2 [endoplasmic reticulum] → D-mannose [endoplasmic reticulum] + KLMA_40087_OG_M1_M9_misf_G3 [endoplasmic reticulum] | several | - | - | -
KLMA 40087 OG M1 M9 cycle accumulation sec acc kar2p complex | 150 H2O[endoplasmic reticulum] + 150 ATP [endoplasmic reticulum] + KLMA_40087_OG_M1_M9_misf2 [endoplasmic reticulum] → 150 H+[endoplasmic reticulum] + 150 phosphate [endoplasmic reticulum] + 150 ADP [endoplasmic reticulum] + KLMA_40087_OG_M1_M9_misfolding_acc [endoplasmic reticulum] | several | - | - | -
KLMA 40096 ERAD misfold sec Kar2p complex | 14 H2O[endoplasmic reticulum] + 14 ATP [endoplasmic reticulum] + KLMA_40096 [endoplasmic reticulum] → 14 H+[endoplasmic reticulum] + 14 phosphate [endoplasmic reticulum] + 14 ADP [endoplasmic reticulum] + KLMA_40096_misf [endoplasmic reticulum] | several | - | - | -
KLMA 40096 cycle accumulation sec acc kar2p complex | 140 H2O[endoplasmic reticulum] + 140 ATP [endoplasmic reticulum] + KLMA_40096_misf2 [endoplasmic reticulum] → 140 H+[endoplasmic reticulum] + 140 phosphate [endoplasmic reticulum] + 140 ADP [endoplasmic reticulum] + KLMA_40096_misfolding_acc [endoplasmic reticulum] | several | - | - | -
KLMA_40096_COPII_TransM_ERGL1B_sec_Sec12p_Sar1p_Sec23p_Sec24p_Bet1p_Bos1p_complex Pre budding complex forming for soluble proteins | H2O[endoplasmic reticulum] + GTP [endoplasmic reticulum] + KLMA_40096 [endoplasmic reticulum] → H+[endoplasmic reticulum] + GDP [endoplasmic reticulum] + phosphate [endoplasmic reticulum] + KLMA_40096_COP_coated [endoplasmic reticulum] | several | - | - | -